One subsystem of Lactobacillus rhamnosus strain Lr073 (Tjmoutinho/Lactobacillus), a genome-scale metabolic model of Lacticaseibacillus rhamnosus: 10 reactions and 8 genes.
The model file names no subsystems; reactions are grouped by the subsystem or pathway that their identifiers have in BiGG, VMH, KEGG or MetaCyc, so a group may be only a fragment of its pathway.

reaction | equation | compartment | EC | gene rule | PMID
CoA:apo-[acyl-carrier-protein] pantetheinephosphotransferase | CoA + apo-ACP <-> Adenosine 3-5-bisphosphate + ACP | cytosol | 2.7.8.-, 2.7.8.7 | 47715__SBML_DOT[SBML_DOT__peg_._1766 or 47715__SBML_DOT[SBML_DOT__peg_._2642 | -
ATP:pantothenate 4'-phosphotransferase | ATP + PAN <-> ADP + H+ + 4-phosphopantothenate | cytosol | 2.7.1.33 | 47715__SBML_DOT[SBML_DOT__peg_._2976 or 47715__SBML_DOT[SBML_DOT__peg_._2976 | -
(R)-4'-Phosphopantothenate:L-cysteine ligase | CTP + L-Cysteine + 4-phosphopantothenate -> PPi + CMP + 2 H+ + (R)-4'-Phosphopantothenoyl-L-cysteine | cytosol | 6.3.2.5 | 47715__SBML_DOT[SBML_DOT__peg_._2477 or 47715__SBML_DOT[SBML_DOT__peg_._852 | -
ATP:pantothenate 4'-phosphotransferase | ATP + N-Pantothenoylcysteine <-> ADP + H+ + (R)-4'-Phosphopantothenoyl-L-cysteine | cytosol | 2.7.1.33 | 47715__SBML_DOT[SBML_DOT__peg_._2976 | -
N-[(R)-4'-Phosphopantothenoyl]-L-cysteine carboxy-lyase | H+ + (R)-4'-Phosphopantothenoyl-L-cysteine -> CO2 + Phosphopantetheine | cytosol | 4.1.1.36 | (47715__SBML_DOT[SBML_DOT__peg_._2477 or 47715__SBML_DOT[SBML_DOT__peg_._852) and (47715__SBML_DOT[SBML_DOT__peg_._2477 or 47715__SBML_DOT[SBML_DOT__peg_._852) | -
ATP:pantetheine-4'-phosphate adenylyltransferase | ATP + Phosphopantetheine <-> PPi + Dephospho-CoA | cytosol | 2.7.7.3 | 47715__SBML_DOT[SBML_DOT__peg_._416 | -
ATP:dephospho-CoA 3'-phosphotransferase | ATP + Dephospho-CoA -> ADP + CoA + H+ | cytosol | 2.7.1.24 | 47715__SBML_DOT[SBML_DOT__peg_._2691 | -
ATP:pantothenate 4'-phosphotransferase | ATP + Pantetheine <-> ADP + H+ + Phosphopantetheine | cytosol | 2.7.1.33, 2.7.1.34 | 47715__SBML_DOT[SBML_DOT__peg_._2976 | -
(R)-4'-Phosphopantothenate:L-cysteine ligase | ATP + L-Cysteine + 4-phosphopantothenate -> PPi + AMP + 2 H+ + (R)-4'-Phosphopantothenoyl-L-cysteine | cytosol | 6.3.2.5, 6.3.2.51 | 47715__SBML_DOT[SBML_DOT__peg_._2477 or 47715__SBML_DOT[SBML_DOT__peg_._852 | -
5,10-Methylenetetrahydrofolate:3-methyl-2-oxobutanoate hydroxymethyltransferase | H2O + 3-Methyl-2-oxobutanoate + 5-10-Methylenetetrahydrofolate <-> Tetrahydrofolate + 2-Dehydropantoate | cytosol | 2.1.2.11 | 47715__SBML_DOT[SBML_DOT__peg_._2007 | -

Genes: 47715__SBML_DOT[SBML_DOT__peg_._2477, 47715__SBML_DOT[SBML_DOT__peg_._852, 47715__SBML_DOT[SBML_DOT__peg_._2691, 47715__SBML_DOT[SBML_DOT__peg_._416, 47715__SBML_DOT[SBML_DOT__peg_._1766, 47715__SBML_DOT[SBML_DOT__peg_._2642, 47715__SBML_DOT[SBML_DOT__peg_._2976, 47715__SBML_DOT[SBML_DOT__peg_._2007

Subsystem: Pantothenate and CoA biosynthesis